Pathway: Metabolic pathways - Dehalococcoides mccartyi GY50 (part 3 of 3)
KEGG pathway dmg01100
Organism: Dehalococcoides mccartyi GY50 (Prokaryotes > Bacteria > Chloroflexota > Dehalococcoides)
Genes are placed on KEGG's reference pathway by orthology. The organism may not use every step.

Further reactions
  Acetyl-CoA <=> 5-Methyl-5,6,7,8-tetrahydromethanopterin. Acetyl-CoA + 5,6,7,8-Tetrahydromethanopterin <=> CoA + 5-Methyl-5,6,7,8-tetrahydromethanopterin + CO (R09096). Catalysed by acetyl-CoA decarbonylase/synthase, CODH/ACS complex subunit delta: cdhD (GY50_0592); acetyl-CoA decarbonylase/synthase, CODH/ACS complex subunit gamma: cdhE (GY50_0590).
  CO2 <=> CO. CO + H2O + 2 Oxidized ferredoxin <=> CO2 + 2 Reduced ferredoxin + 2 H+ (R07157, EC 1.2.7.4). Catalysed by anaerobic carbon-monoxide dehydrogenase iron sulfur subunit: GY50_0966.
  CO2 <=> Formate. Formate + NADP+ <=> CO2 + NADPH + H+ (R00134, EC 1.17.1.10). Catalysed by formate dehydrogenase (NADP+) beta subunit: GY50_0154.
  Tetrahydrofolate + Acetyl-CoA <=> CO + 5-Methyltetrahydrofolate. Tetrahydrofolate + Acetyl-CoA <=> 5-Methyltetrahydrofolate + CoA + CO (R10243, EC 2.3.1.169). Catalysed by acetyl-CoA decarbonylase/synthase, CODH/ACS complex subunit delta: cdhD; acetyl-CoA decarbonylase/synthase, CODH/ACS complex subunit gamma: cdhE; acetyl-CoA synthase: cdhC (GY50_0591).
  IMP <=> Inosine. IMP + H2O <=> Inosine + Orthophosphate (R01126, EC 3.1.3.5). Catalysed by 5'/3'-nucleotidase: surE (GY50_0718).
  AMP <=> Adenosine. AMP + H2O <=> Adenosine + Orthophosphate (R00183, EC 3.1.3.5). Catalysed by 5'/3'-nucleotidase: surE.
  Ammonia <=> L-Glutamine. ATP + L-Glutamate + Ammonia <=> ADP + Orthophosphate + L-Glutamine (R00253, EC 6.3.1.2). Catalysed by glutamine synthetase: glnA (GY50_0956), glnA (GY50_1359), glnA (GY50_1402).
  (2R)-3-Sulfolactate <=> 3-Sulfopyruvate. (2R)-3-Sulfolactate + NAD+ <=> 3-Sulfopyruvate + NADH + H+ (R07136, EC 1.1.1.37). Catalysed by malate dehydrogenase: mdh.
  D-Glucose 1-phosphate <=> dTDP-glucose. dTTP + D-Glucose 1-phosphate <=> Diphosphate + dTDP-glucose (R02328, EC 2.7.7.24). Catalysed by glucose-1-phosphate thymidylyltransferase: rfbA (GY50_0456); UDP-N-acetylglucosamine diphosphorylase / glucose-1-phosphate thymidylyltransferase / UDP-N-acetylgalactosamine diphosphorylase / glucosamine-1-phosphate N-acetyltransferase / galactosamine-1-phosphate N-acetyltransferase: rfbA.
  (S)-1-Pyrroline-5-carboxylate <=> L-Proline. L-Proline + NAD+ <=> (S)-1-Pyrroline-5-carboxylate + NADH + H+ (R01248, EC 1.5.1.2). Catalysed by pyrroline-5-carboxylate reductase: proC.
  GMP <=> Guanosine. GMP + H2O <=> Guanosine + Orthophosphate (R01227, EC 3.1.3.5). Catalysed by 5'/3'-nucleotidase: surE.
  4-Amino-5-hydroxymethyl-2-methylpyrimidine diphosphate + 4-Methyl-5-(2-phosphooxyethyl)thiazole <=> Thiamin monophosphate. 4-Amino-5-hydroxymethyl-2-methylpyrimidine diphosphate + 4-Methyl-5-(2-phosphooxyethyl)thiazole <=> Diphosphate + Thiamin monophosphate (R03223, EC 2.5.1.3). Catalysed by thiamine-phosphate pyrophosphorylase: thiE.
  3-Phospho-D-glycerate <=> 3-Phosphonooxypyruvate. 3-Phospho-D-glycerate + NAD+ <=> 3-Phosphonooxypyruvate + NADH + H+ (R01513, EC 1.1.1.95). Catalysed by D-3-phosphoglycerate dehydrogenase / 2-oxoglutarate reductase: serA (GY50_0527).
  Prephenate <=> Phenylpyruvate. Prephenate <=> Phenylpyruvate + H2O + CO2 (R01373, EC 4.2.1.51). Catalysed by prephenate dehydratase: pheA (GY50_1444); chorismate mutase / prephenate dehydratase: pheA.
  Phenylpyruvate <=> L-Phenylalanine. L-Phenylalanine + 2-Oxoglutarate <=> Phenylpyruvate + L-Glutamate (R00694, EC 2.6.1.9). Catalysed by histidinol-phosphate aminotransferase: hisC.
  1-Acylglycerol <=> Glycerol. 1-Acylglycerol + H2O <=> Glycerol + Fatty acid (R01351, EC 3.1.1.23). Catalysed by acylglycerol lipase: GY50_0181.
  Phosphatidate <=> CDP-diacylglycerol. CTP + Phosphatidate <=> Diphosphate + CDP-diacylglycerol (R01799, EC 2.7.7.41). Catalysed by phosphatidate cytidylyltransferase: cdsA (GY50_0297).
  L-Arogenate <=> L-Phenylalanine. L-Arogenate <=> L-Phenylalanine + H2O + CO2 (R00691, EC 4.2.1.51). Catalysed by prephenate dehydratase: pheA; chorismate mutase / prephenate dehydratase: pheA.
  CO <=> Acetyl-CoA. Acetyl-CoA + Tetrahydrosarcinapterin <=> CoA + 5-Methyl-H4SPT + CO (R10219). Catalysed by acetyl-CoA decarbonylase/synthase, CODH/ACS complex subunit delta: cdhD; acetyl-CoA decarbonylase/synthase, CODH/ACS complex subunit gamma: cdhE.
  Hexadecanoic acid <=> Palmitoyl-CoA. ATP + Hexadecanoic acid + CoA <=> AMP + Palmitoyl-CoA + Diphosphate (R01280, EC 6.2.1.3). Catalysed by long-chain-fatty-acid---CoA ligase: GY50_0825, GY50_0918.
  Ubiquinone + NADH + H+ => Ubiquinol + NAD+. Ubiquinone + NADH + H+ + 4 H+ <=> Ubiquinol + NAD+ + 4 H+ (R11945, EC 7.1.1.2). Catalysed by NADH-quinone oxidoreductase subunit A: nuoA (GY50_0802); NADH-quinone oxidoreductase subunit B: nuoB (GY50_0803); NADH-quinone oxidoreductase subunit C: nuoC (GY50_0804); NADH-quinone oxidoreductase subunit D: nuoD (GY50_0805); NADH-quinone oxidoreductase subunit E: hymA (GY50_0176), hymA (GY50_0371), hymA (GY50_0617), hymA (GY50_0776); NADH-quinone oxidoreductase subunit F: hymB (GY50_0177), hymB (GY50_0618), hymB (GY50_0777); NADH-quinone oxidoreductase subunit G: hymC (GY50_0178); NADH-quinone oxidoreductase subunit H: nuoH (GY50_0806); NADH-quinone oxidoreductase subunit J: nuoJ (GY50_0808); NADH-quinone oxidoreductase subunit L: nuoL (GY50_0810); NADH-quinone oxidoreductase subunit M: nuoM (GY50_0811); NADH-quinone oxidoreductase subunit N: nuoN (GY50_0812); NAD(P)H-quinone oxidoreductase subunit 4L: nuoK (GY50_0809); NAD(P)H-quinone oxidoreductase subunit I: nuoI (GY50_0807); bidirectional [NiFe] hydrogenase diaphorase subunit: hymC (GY50_0619), hymC (GY50_0778).
  D-Ribose 5-phosphate <=> 5-Phospho-alpha-D-ribose 1-diphosphate. ATP + D-Ribose 5-phosphate <=> AMP + 5-Phospho-alpha-D-ribose 1-diphosphate (R01049, EC 2.7.6.1). Catalysed by ribose-phosphate pyrophosphokinase: prs (GY50_0360).
  D-Ribose 5-phosphate + D-Glyceraldehyde 3-phosphate + L-Glutamine <=> Pyridoxal phosphate. D-Ribose 5-phosphate + D-Glyceraldehyde 3-phosphate + L-Glutamine <=> Pyridoxal phosphate + L-Glutamate + 3 H2O + Orthophosphate (R10089, EC 4.3.3.6). Catalysed by pyridoxal 5'-phosphate synthase pdxS subunit: GY50_0305; pyridoxal 5'-phosphate synthase pdxT subunit: GY50_0526.
  Malonyl-[acyl-carrier protein] + Hexadecanoyl-[acp] <=> 3-Oxostearoyl-[acp]. Hexadecanoyl-[acp] + Malonyl-[acyl-carrier protein] <=> 3-Oxostearoyl-[acp] + Acyl-carrier protein + CO2 (R07762, EC 2.3.1.179). Catalysed by 3-oxoacyl-[acyl-carrier-protein] synthase II: fabF.
  3-Oxostearoyl-[acp] <=> (3R)-3-Hydroxyoctadecanoyl-[acyl-carrier protein]. 3-Oxostearoyl-[acp] + NADPH + H+ <=> (3R)-3-Hydroxyoctadecanoyl-[acyl-carrier protein] + NADP+ (R07763, EC 1.1.1.100). Catalysed by 3-oxoacyl-[acyl-carrier protein] reductase: fabG.
  (2E)-Octadecenoyl-[acp] <=> Octadecanoyl-[acyl-carrier protein]. (2E)-Octadecenoyl-[acp] + NADH + H+ <=> Octadecanoyl-[acyl-carrier protein] + NAD+ (R07765, EC 1.3.1.9). Catalysed by enoyl-[acyl-carrier protein] reductase I: fabI.
  CoA <=> Acyl-carrier protein. CoA + Apo-[acyl-carrier protein] <=> Adenosine 3',5'-bisphosphate + Acyl-carrier protein (R01625, EC 2.7.8.7). Catalysed by holo-[acyl-carrier protein] synthase: acpS (GY50_0370).
  Pantetheine 4'-phosphate <=> Dephospho-CoA. Dephospho-CoA + H2O <=> Pantetheine 4'-phosphate + AMP (R03036, EC 3.6.1.9). Catalysed by nucleoside triphosphate diphosphatase: mazG (GY50_1532).
  L-Glutamate <=> L-Glutamine. L-Glutamine + H2O <=> L-Glutamate + Ammonia (R00256, EC 3.5.1.2, 6.3.5.5). Catalysed by carbamoyl-phosphate synthase large subunit: carB; carbamoyl-phosphate synthase small subunit: carA; phosphoribosylformylglycinamidine synthase subunit PurQ / glutaminase: purQ.
  2-Oxoglutarate <=> L-Glutamate. 2 L-Glutamate + NADP+ <=> L-Glutamine + 2-Oxoglutarate + NADPH + H+ (R00114, EC 1.4.1.13). Catalysed by glutamate synthase (NADPH) small chain: gltA.
  Glycine <=> L-Threonine. L-Threonine <=> Glycine + Acetaldehyde (R00751, EC 4.1.2.48). Catalysed by threonine aldolase: gly1 (GY50_0185).
  Acetate <=> Acetyl adenylate. ATP + Acetate <=> Diphosphate + Acetyl adenylate (R00316, EC 6.2.1.1). Catalysed by acetyl-CoA synthetase: acs.
  Acetyl adenylate <=> Acetyl-CoA. Acetyl adenylate + CoA <=> AMP + Acetyl-CoA (R00236, EC 6.2.1.1). Catalysed by acetyl-CoA synthetase: acs.
  Acetyl phosphate <=> Acetate. Acetyl phosphate + H2O <=> Acetate + Orthophosphate (R00317, EC 3.6.1.7). Catalysed by acylphosphatase: yccX (GY50_0912).
  D-Alanine <=> D-Alanyl-D-alanine. ATP + 2 D-Alanine <=> ADP + Orthophosphate + D-Alanyl-D-alanine (R01150, EC 6.3.2.4). Catalysed by D-alanine-D-alanine ligase: ddl (GY50_0555).
  L-Cysteine + [Enzyme]-cysteine <=> [Enzyme]-S-sulfanylcysteine. [Enzyme]-cysteine + L-Cysteine <=> [Enzyme]-S-sulfanylcysteine + L-Alanine (R07460, EC 2.8.1.7). Catalysed by cysteine desulfurase: iscS (GY50_0073).
  Oxaloacetate <=> L-Aspartate. L-Aspartate + H2O + Oxygen <=> Oxaloacetate + Ammonia + Hydrogen peroxide (R00357, EC 1.4.3.16). Catalysed by L-aspartate oxidase: GY50_1221.
  D-Glutamate <=> D-Glutamine. D-Glutamine + H2O <=> D-Glutamate + Ammonia (R01579, EC 3.5.1.2). Catalysed by phosphoribosylformylglycinamidine synthase subunit PurQ / glutaminase: purQ.
  Glycerone phosphate <=> Methylglyoxal. Glycerone phosphate <=> Methylglyoxal + Orthophosphate (R01016, EC 4.2.3.3). Catalysed by methylglyoxal synthase: mgsA (GY50_0168), mgsA (GY50_1463).
  GTP <=> GMP. GTP + H2O <=> GMP + Diphosphate (R00426, EC 3.6.1.9). Catalysed by nucleoside triphosphate diphosphatase: mazG.
  GTP <=> Guanosine 3'-diphosphate 5'-triphosphate. ATP + GTP <=> AMP + Guanosine 3'-diphosphate 5'-triphosphate (R00429, EC 2.7.6.5). Catalysed by GTP diphosphokinase / guanosine-3',5'-bis(diphosphate) 3'-diphosphatase: relA (GY50_0006).
  Guanosine 3',5'-bis(diphosphate) <=> GDP. Guanosine 3',5'-bis(diphosphate) + H2O <=> GDP + Diphosphate (R00336, EC 3.1.7.2). Catalysed by GTP diphosphokinase / guanosine-3',5'-bis(diphosphate) 3'-diphosphatase: relA.
  Guanine <=> GMP. GMP + Diphosphate <=> Guanine + 5-Phospho-alpha-D-ribose 1-diphosphate (R01229, EC 2.4.2.8). Catalysed by hypoxanthine phosphoribosyltransferase: hpt (GY50_0634), hpt (GY50_0676).
  Xanthine <=> Xanthosine 5'-phosphate. Xanthosine 5'-phosphate + Diphosphate <=> Xanthine + 5-Phospho-alpha-D-ribose 1-diphosphate (R02142, EC 2.4.2.8). Catalysed by hypoxanthine phosphoribosyltransferase: hpt.
  Xanthosine 5'-phosphate <=> Xanthosine. Xanthosine 5'-phosphate + H2O <=> Xanthosine + Orthophosphate (R02719, EC 3.1.3.5). Catalysed by 5'/3'-nucleotidase: surE.
  dGTP <=> dGMP. dGTP + H2O <=> dGMP + Diphosphate (R01855, EC 3.6.1.-). Catalysed by XTP/dITP diphosphohydrolase: GY50_1031.
  dGTP <=> Deoxyguanosine. dGTP + H2O <=> Deoxyguanosine + Triphosphate (R01856, EC 3.1.5.1). Catalysed by dGTPase: dgt (GY50_0478).
  Deoxyguanosine <=> dGMP. dGMP + H2O <=> Deoxyguanosine + Orthophosphate (R01968, EC 3.1.3.5). Catalysed by 5'/3'-nucleotidase: surE.
  Tetrahydrofolate <=> 10-Formyltetrahydrofolate. 10-Formyltetrahydrofolate + H2O <=> Formate + Tetrahydrofolate (R00944, EC 3.5.1.10). Catalysed by formyltetrahydrofolate deformylase: purU (GY50_1070).
  Tetrahydrofolate <=> 10-Formyltetrahydrofolate. L-Methionyl-tRNA + 10-Formyltetrahydrofolate <=> Tetrahydrofolate + N-Formylmethionyl-tRNA (R03940, EC 2.1.2.9). Catalysed by methionyl-tRNA formyltransferase: fmt (GY50_1537).
  Tetrahydrofolate <=> 5,10-Methenyltetrahydrofolate. 5'-Phosphoribosylglycinamide + 5,10-Methenyltetrahydrofolate + H2O <=> 5'-Phosphoribosyl-N-formylglycinamide + Tetrahydrofolate (R04326, EC 2.1.2.2). Catalysed by phosphoribosylglycinamide formyltransferase 1: purN.
  Adenylyl sulfate <=> P1,P4-Bis(5'-adenosyl)tetraphosphate. Adenylyl sulfate + ATP <=> Sulfate + P1,P4-Bis(5'-adenosyl)tetraphosphate (R01618, EC 2.7.7.53). Catalysed by ATP adenylyltransferase: GY50_1510.
  P1,P4-Bis(5'-adenosyl)tetraphosphate <=> ADP. ADP + ATP <=> Orthophosphate + P1,P4-Bis(5'-adenosyl)tetraphosphate (R00126, EC 2.7.7.53). Catalysed by ATP adenylyltransferase: GY50_1510.
  ATP <=> AMP. ATP + H2O <=> AMP + Diphosphate (R00087, EC 3.6.1.9). Catalysed by nucleoside triphosphate diphosphatase: mazG.
  dADP <=> dAMP. ATP + dAMP <=> ADP + dADP (R01547, EC 2.7.4.3). Catalysed by adenylate kinase: adk.
  dAMP <=> Deoxyadenosine. dAMP + H2O <=> Deoxyadenosine + Orthophosphate (R02088, EC 3.1.3.5). Catalysed by 5'/3'-nucleotidase: surE.
  Cob(I)yrinate a,c diamide <=> Adenosyl cobyrinate a,c diamide. Cob(I)yrinate a,c diamide + ATP <=> Adenosyl cobyrinate a,c diamide + Triphosphate (R05220, EC 2.5.1.17). Catalysed by cob(I)alamin adenosyltransferase: cobA.
  Hypoxanthine <=> Adenine. Adenine + H2O <=> Hypoxanthine + Ammonia (R01244, EC 3.5.4.2). Catalysed by adenine deaminase: adeC (GY50_0675).
  IMP <=> Hypoxanthine. IMP + Diphosphate <=> Hypoxanthine + 5-Phospho-alpha-D-ribose 1-diphosphate (R01132, EC 2.4.2.8). Catalysed by hypoxanthine phosphoribosyltransferase: hpt.
  Dimethylallyl diphosphate <=> tRNA containing 6-isopentenyladenosine. Dimethylallyl diphosphate + tRNA adenine <=> Diphosphate + tRNA containing 6-isopentenyladenosine (R01122, EC 2.5.1.75). Catalysed by tRNA dimethylallyltransferase: miaA (GY50_0628).
  2-Oxobutanoate <=> Propanoyl-CoA. 2 Oxidized ferredoxin + 2-Oxobutanoate + CoA <=> 2 Reduced ferredoxin + Propanoyl-CoA + CO2 + 2 H+ (R01199, EC 1.2.7.1). Catalysed by pyruvate ferredoxin oxidoreductase alpha subunit: porA; pyruvate ferredoxin oxidoreductase beta subunit: porB; pyruvate ferredoxin oxidoreductase delta subunit: porD; pyruvate ferredoxin oxidoreductase gamma subunit: porG.
  D-Fructose 1-phosphate <=> Glycerone phosphate. D-Fructose 1-phosphate <=> Glycerone phosphate + D-Glyceraldehyde (R02568, EC 4.1.2.13). Catalysed by fructose 1,6-bisphosphate aldolase/phosphatase: GY50_1030.
  beta-D-Glucose <=> beta-D-Glucose 6-phosphate. ATP + beta-D-Glucose <=> ADP + beta-D-Glucose 6-phosphate (R01600, EC 2.7.1.2). Catalysed by glucokinase: glk.
  CTP <=> CMP. CTP + H2O <=> CMP + Diphosphate (R00515, EC 3.6.1.9, 3.6.1.-). Catalysed by nucleoside triphosphate diphosphatase: mazG; nucleoside triphosphate pyrophosphatase: maF (GY50_0953).
  CMP <=> Cytidine. CMP + H2O <=> Cytidine + Orthophosphate (R00511, EC 3.1.3.5). Catalysed by 5'/3'-nucleotidase: surE.
  dUDP <=> dUMP. ATP + dUMP <=> ADP + dUDP (R02098, EC 2.7.4.9). Catalysed by dTMP kinase: tmk.
  dUMP <=> dCMP. dCMP + H2O <=> dUMP + Ammonia (R01663, EC 3.5.4.12). Catalysed by dCMP deaminase: GY50_0338.
  L-Lysine <=> (3S)-3,6-Diaminohexanoate (R00461, EC 5.4.3.2). Catalysed by lysine 2,3-aminomutase: kamA (GY50_0220), kamA (GY50_0554).
  L-Serine <=> 5,10-Methylenetetrahydromethanopterin. L-Serine + 5,6,7,8-Tetrahydromethanopterin <=> 5,10-Methylenetetrahydromethanopterin + Glycine + H2O (R09099, EC 2.1.2.1). Catalysed by glycine hydroxymethyltransferase: glyA.
  Hydroxyproline <=> L-1-Pyrroline-3-hydroxy-5-carboxylate. Hydroxyproline + NAD+ <=> L-1-Pyrroline-3-hydroxy-5-carboxylate + NADH + H+ (R03291, EC 1.5.1.2). Catalysed by pyrroline-5-carboxylate reductase: proC.
  Hydroxyproline <=> L-1-Pyrroline-3-hydroxy-5-carboxylate. Hydroxyproline + NADP+ <=> L-1-Pyrroline-3-hydroxy-5-carboxylate + NADPH + H+ (R03293, EC 1.5.1.2). Catalysed by pyrroline-5-carboxylate reductase: proC.
  UMP <=> UTP. UTP + H2O <=> UMP + Diphosphate (R00662, EC 3.6.1.9, 3.6.1.-). Catalysed by nucleoside triphosphate diphosphatase: mazG; nucleoside triphosphate pyrophosphatase: maF.
  UMP <=> Uridine. UMP + H2O <=> Uridine + Orthophosphate (R00963, EC 3.1.3.5). Catalysed by 5'/3'-nucleotidase: surE.
  UMP <=> Uracil. UMP + Diphosphate <=> Uracil + 5-Phospho-alpha-D-ribose 1-diphosphate (R00966, EC 2.4.2.9). Catalysed by pyrimidine operon attenuation protein / uracil phosphoribosyltransferase: pyrR (GY50_1002).
  Thiamin diphosphate <=> Thiamin triphosphate. Thiamin diphosphate + ADP <=> Thiamin triphosphate + AMP (R11319, EC 2.7.4.3). Catalysed by adenylate kinase: adk.
  1-Phosphatidyl-D-myo-inositol <=> Phosphatidyl-myo-inositol monomannoside. GDP-D-mannose + 1-Phosphatidyl-D-myo-inositol <=> GDP + Phosphatidyl-myo-inositol monomannoside (R12038, EC 2.4.1.345). Catalysed by phosphatidyl-myo-inositol alpha-mannosyltransferase: GY50_0860.
  2-Polyprenyl-6-methoxy-1,4-benzoquinone <=> 2-Polyprenyl-3-methyl-6-methoxy-1,4-benzoquinone. 2-Polyprenyl-6-methoxy-1,4-benzoquinone + S-Adenosyl-L-methionine <=> 2-Polyprenyl-3-methyl-6-methoxy-1,4-benzoquinone + S-Adenosyl-L-homocysteine (R08774). Catalysed by demethylmenaquinone methyltransferase / 2-methoxy-6-polyprenyl-1,4-benzoquinol methylase: GY50_0322, GY50_0324.
  L-Aspartate 4-semialdehyde <=> L-Homocysteine. Hydrogen sulfide + L-Aspartate 4-semialdehyde + 2 Reduced ferredoxin + 2 H+ <=> L-Homocysteine + H2O + 2 Oxidized ferredoxin (R12505, EC 2.8.1.16). Catalysed by L-aspartate semialdehyde sulfurtransferase: GY50_0800; L-aspartate semialdehyde sulfurtransferase ferredoxin: GY50_0799.
  UDP-glucose <=> D-Glucose 1-phosphate. UDP-glucose + H2O <=> UMP + D-Glucose 1-phosphate (R00287, EC 3.6.1.9). Catalysed by nucleoside triphosphate diphosphatase: mazG.
  Adenosyl cobyrinate hexaamide <=> Adenosyl cobinamide. Adenosyl cobyrinate hexaamide + (R)-1-Aminopropan-2-ol <=> Adenosyl cobinamide + H2O (R05226, EC 3.5.1.90). Catalysed by adenosylcobinamide hydrolase: cbiZ (GY50_0122), cbiZ (GY50_0246), cbiZ (GY50_0578), cbiZ (GY50_1354), cbiZ (GY50_1389).
  Phenylacetyl-CoA <=> Phenylacetic acid. Phenylacetyl-CoA + H2O <=> Phenylacetic acid + CoA (R09840, EC 3.1.2.-). Catalysed by acyl-CoA thioesterase: GY50_0816.
  Formylanthranilate <=> Anthranilate. Formylanthranilate + H2O <=> Formate + Anthranilate (R00988, EC 3.5.1.9). Catalysed by arylformamidase: GY50_0566.
  Nicotinate D-ribonucleotide <=> Nicotinate. Nicotinate D-ribonucleotide + Diphosphate + ADP + Orthophosphate <=> Nicotinate + 5-Phospho-alpha-D-ribose 1-diphosphate + ATP + H2O + H+ (R01724, EC 6.3.4.21). Catalysed by nicotinate phosphoribosyltransferase: pncB (GY50_1256).
  Nicotinate D-ribonucleotide <=> Deamino-NAD+. Deamino-NAD+ + H2O <=> AMP + Nicotinate D-ribonucleotide (R03004, EC 3.6.1.9). Catalysed by nucleoside triphosphate diphosphatase: mazG.
  Nicotinate D-ribonucleotide <=> Nicotinate D-ribonucleoside. Nicotinate D-ribonucleotide + H2O <=> Nicotinate D-ribonucleoside + Orthophosphate (R03346, EC 3.1.3.5). Catalysed by 5'/3'-nucleotidase: surE.
  NAD+ <=> NADP+. ATP + NAD+ <=> ADP + NADP+ (R00104, EC 2.7.1.23). Catalysed by NAD+ kinase: GY50_0383.
  dGDP <=> dGMP. ATP + dGMP <=> ADP + dGDP (R02090, EC 2.7.4.8). Catalysed by guanylate kinase: gmk.
  GDP-mannose <=> 2-(alpha-D-Mannosyl)-3-phosphoglycerate. GDP-mannose + 3-Phospho-D-glycerate <=> GDP + 2-(alpha-D-Mannosyl)-3-phosphoglycerate (R05768, EC 2.4.1.217). Catalysed by mannosyl-3-phosphoglycerate synthase: mngA (GY50_1201).
  L-Alanine <=> Pyruvate. L-Alanine + NAD+ + H2O <=> Pyruvate + Ammonia + NADH + H+ (R00396, EC 1.4.1.1). Catalysed by alanine dehydrogenase: arcB (GY50_0163).
  Formate <=> CO2. Formate + NAD+ <=> H+ + CO2 + NADH (R00519, EC 1.17.1.9). Catalysed by formate dehydrogenase major subunit: GY50_0200; formate dehydrogenase iron-sulfur subunit: GY50_0144.
  Indole <=> L-Tryptophan. L-Serine + Indole <=> L-Tryptophan + H2O (R00674, EC 4.2.1.20). Catalysed by tryptophan synthase alpha chain: trpA; tryptophan synthase beta chain: trpB; tryptophan synthase beta chain: trpB.
  2-Dehydro-3-deoxy-D-gluconate <=> (4S)-4,6-Dihydroxy-2,5-dioxohexanoate. 2-Dehydro-3-deoxy-D-gluconate + NAD+ <=> (4S)-4,6-Dihydroxy-2,5-dioxohexanoate + NADH + H+ (R01542, EC 1.1.1.127). Catalysed by 2-dehydro-3-deoxy-D-gluconate 5-dehydrogenase: GY50_0622.
  O-Phospho-L-serine <=> L-Cysteine. O-Phospho-L-serine + Hydrogen sulfide <=> L-Cysteine + Orthophosphate (R07274, EC 2.5.1.47). Catalysed by cysteine synthase: cysK.
  dTTP <=> dTMP. dTTP + H2O <=> dTMP + Diphosphate (R11323, EC 3.6.1.9, 3.6.1.-). Catalysed by nucleoside triphosphate diphosphatase: mazG; nucleoside triphosphate pyrophosphatase: maF.
  Thymidine <=> dTMP. dTMP + H2O <=> Thymidine + Orthophosphate (R01569, EC 3.1.3.5). Catalysed by 5'/3'-nucleotidase: surE.
  Biotin <=> Biotinyl-5'-AMP. ATP + Biotin <=> Diphosphate + Biotinyl-5'-AMP (R01074, EC 6.3.4.15). Catalysed by BirA family transcriptional regulator, biotin operon repressor / biotin---[acetyl-CoA-carboxylase] ligase: birA (GY50_0763).
  Biotinyl-5'-AMP <=> Holo-[carboxylase]. Biotinyl-5'-AMP + Apo-[carboxylase] <=> AMP + Holo-[carboxylase] (R05145, EC 6.3.4.15). Catalysed by BirA family transcriptional regulator, biotin operon repressor / biotin---[acetyl-CoA-carboxylase] ligase: birA.
  HCO3- <=> CO2. HCO3- + H+ <=> CO2 + H2O (R10092, EC 4.2.1.1). Catalysed by carbonic anhydrase: GY50_0952.
  Molybdoenzyme molybdenum cofactor <=> Guanylyl molybdenum cofactor. Molybdoenzyme molybdenum cofactor + GTP <=> Guanylyl molybdenum cofactor + Diphosphate (R11581, EC 2.7.7.77). Catalysed by molybdenum cofactor guanylyltransferase: mobA (GY50_0130).
  gamma-L-Glutamyl-L-cysteine <=> 5-Oxoproline + L-Cysteine (R02743, EC 4.3.2.9). Catalysed by gamma-glutamylcyclotransferase: GY50_1283.
  Propanoate <=> Propanoyl-CoA. ATP + Propanoate + CoA <=> AMP + Diphosphate + Propanoyl-CoA (R00925, EC 6.2.1.1). Catalysed by acetyl-CoA synthetase: acs.
  D-Tagatose 6-phosphate <=> D-Tagatose 1,6-bisphosphate. D-Tagatose 6-phosphate + ATP <=> D-Tagatose 1,6-bisphosphate + ADP (R03236, EC 2.7.1.11). Catalysed by 6-phosphofructokinase 2: GY50_1185.
  D-Tagatose 1,6-bisphosphate <=> D-Glyceraldehyde 3-phosphate. D-Tagatose 1,6-bisphosphate <=> Glycerone phosphate + D-Glyceraldehyde 3-phosphate (R01069, EC 4.1.2.40). Catalysed by tagatose 1,6-diphosphate aldolase: lacD (GY50_1184).
  D-Tagatose 6-phosphate <=> D-Tagatose 1,6-bisphosphate. CTP + D-Tagatose 6-phosphate <=> CDP + D-Tagatose 1,6-bisphosphate (R03237, EC 2.7.1.11). Catalysed by 6-phosphofructokinase 2: GY50_1185.
  D-Tagatose 6-phosphate <=> D-Tagatose 1,6-bisphosphate. UTP + D-Tagatose 6-phosphate <=> UDP + D-Tagatose 1,6-bisphosphate (R03238, EC 2.7.1.11). Catalysed by 6-phosphofructokinase 2: GY50_1185.
  D-Tagatose 6-phosphate <=> D-Tagatose 1,6-bisphosphate. ITP + D-Tagatose 6-phosphate <=> IDP + D-Tagatose 1,6-bisphosphate (R03239, EC 2.7.1.11). Catalysed by 6-phosphofructokinase 2: GY50_1185.
  5-Hydroxy-N-formylkynurenine <=> 5-Hydroxykynurenine. 5-Hydroxy-N-formylkynurenine + H2O <=> 5-Hydroxykynurenine + Formate (R04911, EC 3.5.1.9). Catalysed by arylformamidase: GY50_0566.
  sn-Glycerol 3-phosphate <=> Glycerone phosphate. sn-Glycerol 3-phosphate + NAD+ <=> Glycerone phosphate + NADH + H+ (R00842, EC 1.1.1.94). Catalysed by glycerol-3-phosphate dehydrogenase (NAD(P)+): gpsA (GY50_1235).
  sn-Glycerol 3-phosphate <=> Glycerone phosphate. sn-Glycerol 3-phosphate + NADP+ <=> Glycerone phosphate + NADPH + H+ (R00844, EC 1.1.1.94). Catalysed by glycerol-3-phosphate dehydrogenase (NAD(P)+): gpsA.
  sn-Glycerol 3-phosphate <=> 1-Acyl-sn-glycerol 3-phosphate. Acyl phosphate + sn-Glycerol 3-phosphate <=> 1-Acyl-sn-glycerol 3-phosphate + Orthophosphate (R12241, EC 2.3.1.275). Catalysed by acyl phosphate:glycerol-3-phosphate acyltransferase: GY50_0009, plsY (GY50_0847), plsY (GY50_1234), GY50_1277, plsY (GY50_1505).
  D-Glucose 6-phosphate <=> D-Glucose. ATP + D-Glucose <=> ADP + D-Glucose 6-phosphate (R00299, EC 2.7.1.2). Catalysed by glucokinase: glk.
  D-Glucose 6-phosphate <=> D-Fructose 6-phosphate (R00771, EC 5.3.1.9). Catalysed by glucose/mannose-6-phosphate isomerase: GY50_0435.
  D-Glucose 6-phosphate <=> 1D-myo-Inositol 3-phosphate (R07324, EC 5.5.1.4). Catalysed by myo-inositol-1-phosphate synthase: GY50_0861.
  Cys-Gly <=> Glycine + L-Cysteine. Cys-Gly + H2O <=> L-Cysteine + Glycine (R00899, EC 3.4.11.1). Catalysed by leucyl aminopeptidase: pepA (GY50_0915).
  (5-L-Glutamyl)-L-amino acid <=> 5-Oxoproline. (5-L-Glutamyl)-L-amino acid <=> 5-Oxoproline + L-Amino acid (R03749, EC 4.3.2.9). Catalysed by gamma-glutamylcyclotransferase: GY50_1283.
  R-S-Cysteinylglycine <=> S-Substituted L-cysteine. R-S-Cysteinylglycine + H2O <=> S-Substituted L-cysteine + Glycine (R04951, EC 3.4.11.1). Catalysed by leucyl aminopeptidase: pepA.
  L-Fuculose 1-phosphate <=> Glycerone phosphate. L-Fuculose 1-phosphate <=> Glycerone phosphate + (S)-Lactaldehyde (R02262, EC 4.1.2.17). Catalysed by L-fuculose-phosphate aldolase: ygbL.
  ITP <=> IMP. ITP + H2O <=> IMP + Diphosphate (R00720, EC 3.6.1.66). Catalysed by XTP/dITP diphosphohydrolase: GY50_1031; nucleoside triphosphate diphosphatase: mazG.
  ITP <=> IDP. ATP + IDP <=> ADP + ITP (R00722, EC 2.7.4.6). Catalysed by nucleoside-diphosphate kinase: ndk.
  D-Sorbitol <=> D-Fructose. D-Sorbitol + NAD+ <=> D-Fructose + NADH + H+ (R00875, EC 1.1.1.14). Catalysed by L-iditol 2-dehydrogenase: GY50_0155.
  D-Ribose <=> D-Ribose 5-phosphate. ATP + D-Ribose <=> ADP + D-Ribose 5-phosphate (R01051, EC 2.7.1.15). Catalysed by ribokinase: GY50_0602.
  ADP-ribose <=> D-Ribose 5-phosphate. ADP-ribose + H2O <=> AMP + D-Ribose 5-phosphate (R01054, EC 3.6.1.13, 3.6.1.-). Catalysed by ADP-ribose diphosphatase: GY50_0381.
  Acyl-[acyl-carrier protein] <=> trans-2,3-Dehydroacyl-[acyl-carrier protein]. Acyl-[acyl-carrier protein] + NADP+ <=> trans-2,3-Dehydroacyl-[acyl-carrier protein] + NADPH + H+ (R01404, EC 1.3.1.10). Catalysed by enoyl-[acyl-carrier protein] reductase I: fabI.
  Cob(I)alamin <=> Cobamide coenzyme. ATP + Cob(I)alamin <=> Triphosphate + Cobamide coenzyme (R01492, EC 2.5.1.17). Catalysed by cob(I)alamin adenosyltransferase: cobA.
  Deoxycytidine <=> dCMP. dCMP + H2O <=> Deoxycytidine + Orthophosphate (R01664, EC 3.1.3.5). Catalysed by 5'/3'-nucleotidase: surE.
  (R)-S-Lactoylglutathione <=> (R)-Lactate. (R)-S-Lactoylglutathione + H2O <=> Glutathione + (R)-Lactate (R01736, EC 3.1.2.6). Catalysed by hydroxyacylglutathione hydrolase: GY50_0669.
  Nicotinamide-beta-riboside <=> Nicotinamide D-ribonucleotide. Nicotinamide D-ribonucleotide + H2O <=> Nicotinamide-beta-riboside + Orthophosphate (R02323, EC 3.1.3.5). Catalysed by 5'/3'-nucleotidase: surE.
  Nicotinamide D-ribonucleotide <=> NAD+. NAD+ + H2O <=> AMP + Nicotinamide D-ribonucleotide (R00103, EC 3.6.1.9). Catalysed by nucleoside triphosphate diphosphatase: mazG.
  Nicotinamide D-ribonucleotide <=> NAD+. ATP + Nicotinamide D-ribonucleotide <=> Diphosphate + NAD+ (R00137, EC 2.7.7.18). Catalysed by nicotinate-nucleotide adenylyltransferase: nadD.
  Nicotinamide D-ribonucleotide <=> Nicotinate D-ribonucleotide. Nicotinamide D-ribonucleotide + H2O <=> Nicotinate D-ribonucleotide + Ammonia (R02322, EC 3.5.1.42). Catalysed by nicotinamide-nucleotide amidase: cinA (GY50_1124).
  Deoxyuridine <=> dUMP. dUMP + H2O <=> Deoxyuridine + Orthophosphate (R02102, EC 3.1.3.5). Catalysed by 5'/3'-nucleotidase: surE.
  beta-D-Fructose 6-phosphate <=> alpha-D-Glucose 6-phosphate. alpha-D-Glucose 6-phosphate <=> beta-D-Fructose 6-phosphate (R02740, EC 5.3.1.9). Catalysed by glucose/mannose-6-phosphate isomerase: GY50_0435.
  2-Deoxy-D-ribose 5-phosphate <=> Deoxyribose. 2-Deoxy-D-ribose 5-phosphate + ADP <=> Deoxyribose + ATP (R02750, EC 2.7.1.15). Catalysed by ribokinase: GY50_0602.
  3-Oxoacyl-[acyl-carrier protein] <=> (3R)-3-Hydroxyacyl-[acyl-carrier protein]. (3R)-3-Hydroxyacyl-[acyl-carrier protein] + NADP+ <=> 3-Oxoacyl-[acyl-carrier protein] + NADPH + H+ (R02767, EC 1.1.1.100). Catalysed by 3-oxoacyl-[acyl-carrier protein] reductase: fabG.
  XTP <=> Xanthosine 5'-phosphate. XTP + H2O <=> Xanthosine 5'-phosphate + Diphosphate (R02720, EC 3.6.1.66). Catalysed by XTP/dITP diphosphohydrolase: GY50_1031.
  Pantetheine <=> Pantetheine 4'-phosphate. ATP + Pantetheine <=> ADP + Pantetheine 4'-phosphate (R02971, EC 2.7.1.33). Catalysed by type III pantothenate kinase: coaX.
  Reduced coenzyme F420 <=> Coenzyme F420. Coenzyme F420 + Hydrogen <=> Reduced coenzyme F420 (R03025, EC 1.12.98.1). Catalysed by coenzyme F420 hydrogenase subunit delta: hycl (GY50_0542).
  2',3'-Cyclic AMP <=> 3'-AMP. 2',3'-Cyclic AMP + H2O <=> 3'-AMP (R03537, EC 3.1.4.16). Catalysed by 2',3'-cyclic-nucleotide 2'-phosphodiesterase: GY50_1503.
  3'-AMP <=> Adenosine. 3'-AMP + H2O <=> Adenosine + Orthophosphate (R01562, EC 3.1.3.6). Catalysed by 5'/3'-nucleotidase: surE.
  2',3'-Cyclic UMP <=> 3'-UMP. 2',3'-Cyclic UMP + H2O <=> 3'-UMP (R03538, EC 3.1.4.16). Catalysed by 2',3'-cyclic-nucleotide 2'-phosphodiesterase: GY50_1503.
  3'-UMP <=> Uridine. 3'-UMP + H2O <=> Uridine + Orthophosphate (R01877, EC 3.1.3.6). Catalysed by 5'/3'-nucleotidase: surE.
  Carbamate <=> Carbamoyl phosphate. ATP + Carbamate <=> ADP + Carbamoyl phosphate (R01395, EC 6.3.5.5). Catalysed by carbamoyl-phosphate synthase large subunit: carB; carbamoyl-phosphate synthase small subunit: carA.
  D-Allose 6-phosphate <=> D-Allulose 6-phosphate (R09030, EC 5.3.1.6). Catalysed by ribose 5-phosphate isomerase B: rpiB.
  Glutaminyl-tRNA <=> L-Glutamyl-tRNA(Gln). Glutaminyl-tRNA + L-Glutamate + Orthophosphate + ADP <=> L-Glutamyl-tRNA(Gln) + L-Glutamine + ATP + H2O (R03905, EC 6.3.5.7). Catalysed by aspartyl-tRNA(Asn)/glutamyl-tRNA(Gln) amidotransferase subunit A: gatA (GY50_1172); aspartyl-tRNA(Asn)/glutamyl-tRNA(Gln) amidotransferase subunit B: gatB (GY50_1447); aspartyl-tRNA(Asn)/glutamyl-tRNA(Gln) amidotransferase subunit C: gatC (GY50_1171).
  2',3'-Cyclic CMP <=> 3'-CMP. 2',3'-Cyclic CMP + H2O <=> 3'-CMP (R03929, EC 3.1.4.16). Catalysed by 2',3'-cyclic-nucleotide 2'-phosphodiesterase: GY50_1503.
  3'-CMP <=> Cytidine. 3'-CMP + H2O <=> Cytidine + Orthophosphate (R02370, EC 3.1.3.6). Catalysed by 5'/3'-nucleotidase: surE.
  L-Selenomethionine <=> Selenomethionyl-tRNA(Met). ATP + L-Selenomethionine + tRNA(Met) <=> AMP + Diphosphate + Selenomethionyl-tRNA(Met) (R04773, EC 6.1.1.10). Catalysed by methionyl-tRNA synthetase: metS (GY50_0311).
  2',3'-Cyclic GMP <=> Guanosine 3'-phosphate. 2',3'-Cyclic GMP + H2O <=> Guanosine 3'-phosphate (R05135, EC 3.1.4.16). Catalysed by 2',3'-cyclic-nucleotide 2'-phosphodiesterase: GY50_1503.
  Guanosine 3'-phosphate <=> Guanosine. Guanosine 3'-phosphate + H2O <=> Guanosine + Orthophosphate (R02148, EC 3.1.3.6). Catalysed by 5'/3'-nucleotidase: surE.
  L-Allothreonine <=> Glycine. L-Allothreonine <=> Glycine + Acetaldehyde (R06171, EC 4.1.2.48). Catalysed by threonine aldolase: gly1.
  (S)-2-Aminobutanoate <=> 2-Oxobutanoate. (S)-2-Aminobutanoate + 2-Oxoglutarate <=> 2-Oxobutanoate + L-Glutamate (R10991, EC 2.6.1.42). Catalysed by branched-chain amino acid aminotransferase: ilvE.
  Acyl-[acyl-carrier protein] <=> Acyl phosphate. Acyl-[acyl-carrier protein] + Orthophosphate <=> Acyl phosphate + Acyl-carrier protein (R12240, EC 2.3.1.274). Catalysed by phosphate acyltransferase: plsX (GY50_0469).
  Acyl-[acyl-carrier protein] + Malonyl-[acyl-carrier protein] <=> 3-Oxoacyl-[acyl-carrier protein] + CO2 + Acyl-carrier protein (R02768, EC 2.3.1.179). Catalysed by 3-oxoacyl-[acyl-carrier-protein] synthase II: fabF.

Other genes on the map
  atpB (GY50_0483): F-type H+-transporting ATPase subunit A [K02108]
  atpF (GY50_0485): F-type H+-transporting ATPase subunit B [K02109]
  atpE (GY50_0484): F-type H+-transporting ATPase subunit C [K02110]
  atpA (GY50_0487): F-type H+-transporting ATPase subunit alpha [K02111; EC 7.1.2.2, 7.2.2.1]
  atpD (GY50_0489): F-type H+-transporting ATPase subunit beta [K02112; EC 7.1.2.2, 7.2.2.1]
  atpH (GY50_0486): F-type H+-transporting ATPase subunit delta [K02113]
  atpC (GY50_0490): F-type H+-transporting ATPase subunit epsilon [K02114]
  atpG (GY50_0488): F-type H+-transporting ATPase subunit gamma [K02115]

Modules complete in this genome
  Lysine biosynthesis, DAP aminotransferase pathway, aspartate => lysine (M00527)
  Valine/isoleucine biosynthesis, pyruvate => valine / 2-oxobutanoate => isoleucine (M00019)
  Cysteine biosynthesis, serine => cysteine (M00021)
  Tryptophan biosynthesis, chorismate => tryptophan (M00023)
  Ornithine biosynthesis, glutamate => ornithine (M00028)
  Adenine ribonucleotide biosynthesis, IMP => ADP,ATP (M00049)
  Guanine ribonucleotide biosynthesis, IMP => GDP,GTP (M00050)
  Pyrimidine ribonucleotide biosynthesis, UMP => UDP/UTP,CDP/CTP (M00052)
  beta-Oxidation, acyl-CoA synthesis (M00086)
  C1-unit interconversion, prokaryotes (M00140)
  PRPP biosynthesis, ribose-5P => PRPP (M00005)
  NAD biosynthesis, aspartate => quinolinate => NAD (M00115)
  Pentose phosphate pathway, non-oxidative phase, fructose-6P => ribose-5P (M00007)
  Proline biosynthesis, glutamate => proline (M00015)
  Coenzyme A biosynthesis, pantothenate => CoA (M00120)
  Cobalamin biosynthesis, cobyrinate a,c-diamide => cobalamin (M00122)
  F-type ATPase, prokaryotes and chloroplasts (M00157)
  Leucine biosynthesis, 2-oxoisovalerate => 2-oxoisocaproate (M00432)
  Pyruvate oxidation, pyruvate => acetyl-CoA (M00307)
  Arginine biosynthesis, ornithine => arginine (M00844)
  UDP-GlcNAc biosynthesis, prokaryotes, Fru-6P => UDP-GlcNAc (M00909)
  Pyridoxal phosphate biosynthesis, R5P + glyceraldehyde-3P + glutamine => pyridoxal-P (M00916)

Related pathways
  Glycolysis / Gluconeogenesis; Citrate cycle (TCA cycle); Pentose phosphate pathway; Pentose and glucuronate interconversions; Fructose and mannose metabolism; Galactose metabolism; Fatty acid biosynthesis; Mycolic acid biosynthesis; Ubiquinone and other terpenoid-quinone biosynthesis; Oxidative phosphorylation; Arginine biosynthesis; Purine metabolism; Pyrimidine metabolism; Alanine, aspartate and glutamate metabolism; Glycine, serine and threonine metabolism; Monobactam biosynthesis; Cysteine and methionine metabolism; Valine, leucine and isoleucine degradation; Valine, leucine and isoleucine biosynthesis; Lysine biosynthesis; Arginine and proline metabolism; Carbapenem biosynthesis; Histidine metabolism; Phenylalanine metabolism; Tryptophan metabolism; Phenylalanine, tyrosine and tryptophan biosynthesis; Novobiocin biosynthesis; beta-Alanine metabolism; Selenocompound metabolism; D-Amino acid metabolism; Glutathione metabolism; Starch and sucrose metabolism; Amino sugar and nucleotide sugar metabolism; Streptomycin biosynthesis; O-Antigen nucleotide sugar biosynthesis; Exopolysaccharide biosynthesis; Peptidoglycan biosynthesis; Glycerolipid metabolism; Inositol phosphate metabolism; Glycerophospholipid metabolism; Pyruvate metabolism; Glyoxylate and dicarboxylate metabolism; Nitrotoluene degradation; Propanoate metabolism; Butanoate metabolism; C5-Branched dibasic acid metabolism; One carbon pool by folate; Methane metabolism; Carbon fixation by Calvin cycle; Other carbon fixation pathways; Thiamine metabolism; Riboflavin metabolism; Vitamin B6 metabolism; Nicotinate and nicotinamide metabolism; Pantothenate and CoA biosynthesis; Biotin metabolism; Folate biosynthesis; Porphyrin metabolism; Terpenoid backbone biosynthesis; Nitrogen metabolism; Sulfur metabolism
